Cardiolipin Biosynthesis CL(14:1(9Z)/15:1(11Z)/15:1(9Z)/22:0) (PW010843)

Organism: Saccharomyces cerevisiae S288C
Source: YMDB

Reactions of these enzymes among the pathway's metabolites:
1. PA(14:1(9Z)/15:1(11Z)) + Hydrogen Ion + Cytidine triphosphate => Pyrophosphate + CDP-DG(14:1(9Z)/15:1(11Z)); enzyme: Phosphatidate cytidylyltransferase (CDS1), Phosphatidate cytidylyltransferase, mitochondrial (TAM41)
2. CDP-DG(14:1(9Z)/15:1(11Z)) + Glycerol 3-phosphate => PGP(16:0/16:0) + Hydrogen Ion + Cytidine monophosphate; enzyme: CDP-diacylglycerol--glycerol-3-phosphate 3-phosphatidyltransferase (PGS1)
3. PGP(16:0/16:0) + water => phosphate + PG(16:0/16:0); enzyme: Phosphatidylglycerophosphatase GEP4, mitochondrial (GEP4)
4. PG(16:0/16:0) + CDP-DG(15:1(9Z)/22:0) => Cytidine monophosphate + Hydrogen Ion + CL(14:1(9Z)/15:1(11Z)/15:1(9Z)/22:0); enzyme: Cardiolipin synthase (CRD1)
5. CL(14:1(9Z)/15:1(11Z)/15:1(9Z)/22:0) => 1-MLCL(0:0/16:0/16:0/16:0); enzyme: Cld1p (N1P9W4)
6. 2-MLCL(16:0/16:0/16:0/0:0) => CL(14:1(9Z)/15:1(11Z)/15:1(9Z)/22:0); enzyme: Taz1p (N1NWI7)

Proteins:
Probable 1-acyl-sn-glycerol-3-phosphate acyltransferase (SLC1, YDL052C, P33333); Glycerol-3-phosphate O-acyltransferase 1 (GPT1, YBL011W, P32784); Glycerol-3-phosphate O-acyltransferase 2 (GPT2, YKR067W, P36148); Lysophospholipid acyltransferase (ALE1, YOR175C, Q08548); CDP-diacylglycerol--glycerol-3-phosphate 3-phosphatidyltransferase (PGS1, YCL004W, P25578); Phosphatidate cytidylyltransferase (CDS1, YBR029C, P38221); Cardiolipin synthase (CRD1, YDL142C, Q07560); Lipase 5 (TGL5, YOR081C, Q12043); Lipase 4 (TGL4, YKR089C, P36165); Phosphatidylglycerophosphatase GEP4, mitochondrial (GEP4, YHR100C, P38812); Taz1p (N1NWI7); Cld1p (N1P9W4); Mitochondrial distribution and morphology protein 35 (MDM35, YKL053C-A, O60200); Mitochondrial distribution and morphology protein 10 (MDM10, YAL010C, P18409); Maintenance of mitochondrial morphology protein 1 (MMM1, YLL006W, P41800); Mitochondrial distribution and morphology protein 34 (MDM34, YGL219C, P53083); Phosphatidate cytidylyltransferase, mitochondrial (TAM41, YGR046W, P53230); Protein UPS1, mitochondrial (UPS1, YLR193C, Q05776); Lysophosphatidic acid:oleoyl-CoA acyltransferase 1 (LOA1, YPR139C, Q06508); Mitochondrial distribution and morphology protein 12 (MDM12, YOL009C, Q92328)

Metabolites:
Coenzyme A; Glycerol 3-phosphate; Pyrophosphate; LPA(16:0/0:0); Cytidine triphosphate; Palmityl-CoA; Dihydroxyacetone phosphate; Cytidine monophosphate; NADPH; NADP; hexadec-2-enoyl-CoA; palmitoyl-CoA; hydron; water; phosphate; PA(16:0/16:1(9Z)); CL(14:1(9Z)/15:1(11Z)/15:1(9Z)/22:0); 1-MLCL(0:0/16:0/16:0/16:0); 2-MLCL(16:0/16:0/16:0/0:0); CDP-DG(14:1(9Z)/15:1(11Z)); CDP-DG(15:1(9Z)/22:0); PA(14:1(9Z)/15:1(11Z)); PGP(16:0/16:0); PG(16:0/16:0); Glycerone phosphate